Reactions with no subsystem in Klebsiella aerogenes (part 4 of 4)
Subsystem of Enterobacter aerogenes (ChildrenGutMicrobialGEMs), a genome-scale metabolic model of Klebsiella aerogenes. It holds 639 reactions.

reaction | equation | compartment | EC | gene rule | PMID
rxn05449: 12-methyl-trans-tridec-2-enoyl-ACP:NAD+ oxidoreductase (A-specific) | H+ + NADH + 12-methyl-trans-tridec-2-enoyl-ACP -> NAD + 12-methyl-tridecanoyl-ACP | cyrosol | 1.3.1.0 | - | -
rxn05429: 12-methyl-tridecanoyl-ACP:malonyl-[acyl-carrier-protein] C-acyltransferase (decarboxylating) | H+ + Malonyl-acyl-carrierprotein- + 12-methyl-tridecanoyl-ACP -> CO2 + ACP + 14-methyl-3-oxo-pentadecanoyl-ACP | cyrosol | 2.3.1.0 | - | -
rxn05430: 14-methyl-3-oxo-pentadecanoyl-ACP:NADP+ oxidoreductase | H+ + NADPH + 14-methyl-3-oxo-pentadecanoyl-ACP <-> NADP + 14-methyl-3-hydroxy-pentadecanoyl-ACP | cyrosol | 1.1.1.0 | - | -
rxn05313: PIt8 | 3 Na+ [extracellular] + Phosphate [extracellular] <-> Phosphate [cyrosol] + 3 Na+ [cyrosol] | several | 2.A.58.-.- | - | -
rxn05252: FACOAL170(ISO) | H+ + ATP + CoA + fa11 -> PPi + AMP + fa11coa | cyrosol | 6.2.1.3 | - | -
rxn05466: Ammonia transport via diffusion | NH3 [extracellular] <-> NH3 [cyrosol] | several | - | - | -
rxn08707: Heme O synthase | H2O + Farnesyldiphosphate + Heme <-> PPi + hemeO | cyrosol | 2.5.1.- | - | -
rxn05173: L-Arabinose-ABC transport | ATP [cyrosol] + H2O [cyrosol] + L-Arabinose [extracellular] -> H+ [cyrosol] + ADP [cyrosol] + Phosphate [cyrosol] + L-Arabinose [cyrosol] | several | - | - | -
rxn05155: L-Glutamine-ABC transport | ATP [cyrosol] + H2O [cyrosol] + L-Glutamine [extracellular] -> H+ [cyrosol] + ADP [cyrosol] + Phosphate [cyrosol] + L-Glutamine [cyrosol] | several | 3.6.3.21 | - | -
rxn00775: ADPribose ribophosphohydrolase | H2O + ADPribose -> AMP + ribose-5-phosphate | cyrosol | 3.6.1.- | - | -
rxn05161: L-Leucine-ABC transport | ATP [cyrosol] + H2O [cyrosol] + L-Leucine [extracellular] -> H+ [cyrosol] + ADP [cyrosol] + Phosphate [cyrosol] + L-Leucine [cyrosol] | several | 3.6.3.22 | - | -
rxn05201: Hypoxanthine ion-coupled transport | H+ [extracellular] + HYXN [extracellular] <-> H+ [cyrosol] + HYXN [cyrosol] | several | - | - | -
rxn08180: Biotin synthase | S-Adenosyl-L-methionine + Dethiobiotin + S -> H+ + L-Methionine + 5'-Deoxyadenosine + BIOT | cyrosol | 2.8.1.6 | - | -
rxn10042: ATP synthase (four protons for one ATP) | 4 H+ [extracellular] + ADP [cyrosol] + Phosphate [cyrosol] <-> 3 H+ [cyrosol] + ATP [cyrosol] + H2O [cyrosol] | several | 3.6.3.14 | - | -
rxn01343: ATP:Sedoheptulose 7-phosphate 1-phosphotransferase | ATP + Sedoheptulose7-phosphate <-> ADP + Sedoheptulose 1,7-bisphosphate | cyrosol | 2.7.1.11 | - | -
rxn08783: D-lactate dehydrogenase | Ubiquinone-8 + D-Lactate -> Pyruvate + Ubiquinol-8 | cyrosol | 1.1.-.- | - | -
rxn05307: SERt2 | H+ [extracellular] + L-Serine [extracellular] <-> H+ [cyrosol] + L-Serine [cyrosol] | several | 2.A.42.-.- | - | -
rxn10168: Potassium ABC transporter | ATP [cyrosol] + H2O [cyrosol] + K+ [extracellular] -> H+ [cyrosol] + ADP [cyrosol] + Phosphate [cyrosol] + K+ [cyrosol] | several | 3.6.3.10 | - | -
rxn10180: Pantothenate sodium symporter | Na+ [extracellular] + PAN [extracellular] <-> Na+ [cyrosol] + PAN [cyrosol] | several | - | - | -
rxn05555: iron (II) transport via ABC system | ATP [cyrosol] + H2O [cyrosol] + Fe2+ [extracellular] -> H+ [cyrosol] + ADP [cyrosol] + Phosphate [cyrosol] + Fe2+ [cyrosol] | several | - | - | -
rxn05445: 4-methyl-trans-pent-2-enoyl-ACP:NAD+ oxidoreductase (A-specific) | H+ + NADH + 4-methyl-trans-pent-2-enoyl-ACP -> NAD + 4-methyl-pentanoyl-ACP | cyrosol | 1.3.1.0 | - | -
rxn05413: 4-methyl-pentanoyl-ACP:malonyl-[acyl-carrier-protein] C-acyltransferase (decarboxylating) | H+ + Malonyl-acyl-carrierprotein- + 4-methyl-pentanoyl-ACP -> CO2 + ACP + 6-methyl-3-oxo-heptanoyl-ACP | cyrosol | 2.3.1.0 | - | -
rxn05414: 6-methyl-3-oxo-heptanoyl-ACP:NADP+ oxidoreductase | H+ + NADPH + 6-methyl-3-oxo-heptanoyl-ACP <-> NADP + 6-methyl-3-hydroxy-heptanoyl-ACP | cyrosol | 1.1.1.0 | - | -
rxn05198: Cytidine ion-coupled transport | H+ [extracellular] + Cytidine [extracellular] <-> H+ [cyrosol] + Cytidine [cyrosol] | several | - | - | -
rxn05247: FACOAL140(ISO) | H+ + ATP + CoA + fa1 -> PPi + AMP + fa1coa | cyrosol | 6.2.1.3 | - | -
rxn10133: 3-phenylpropionate transport via proton symport, reversible | H+ [extracellular] + Phenylpropanoate [extracellular] <-> H+ [cyrosol] + Phenylpropanoate [cyrosol] | several | - | - | -
rxn09688: deoxyguanosine transport in via proton symport | H+ [extracellular] + Deoxyguanosine [extracellular] <-> H+ [cyrosol] + Deoxyguanosine [cyrosol] | several | - | - | -
rxn05594: Isethionate transport via ABC system | ATP [cyrosol] + H2O [cyrosol] + Isethionate [extracellular] -> H+ [cyrosol] + ADP [cyrosol] + Phosphate [cyrosol] + Isethionate [cyrosol] | several | - | - | -
rxn08467: FMNH2-dependent monooxygenase | FMNH2 + O2 + Isethionate -> H2O + Sulfite + FMN + Glycolaldehyde | cyrosol | 1.14.14.5 | - | -
rxn05493: 2-oxoglutarate transport in via proton symport | H+ [extracellular] + 2-Oxoglutarate [extracellular] <-> H+ [cyrosol] + 2-Oxoglutarate [cyrosol] | several | 2.A.1.6.- | - | -
rxn10473: chlorideion transport out via diffusion | Cl- [extracellular] <-> Cl- [cyrosol] | several | - | - | -
rxn08975: NADH dehydrogenase (ubiquinone-8 ) | H+ + NADH + Ubiquinone-8 -> NAD + Ubiquinol-8 | cyrosol | 1.6.5.3 | - | -
rxn05534: Dipeptide transport via ABC system (gly-glu) | ATP [cyrosol] + H2O [cyrosol] + gly-glu-L [extracellular] -> H+ [cyrosol] + ADP [cyrosol] + Phosphate [cyrosol] + gly-glu-L [cyrosol] | several | - | - | -
rxn05446: 6-methyl-trans-hept-2-enoyl-ACP:NAD+ oxidoreductase (A-specific) | H+ + NADH + 6-methyl-trans-hept-2-enoyl-ACP -> NAD + 6-methyl-heptanoyl-ACP | cyrosol | 1.3.1.0 | - | -
rxn05417: 6-methyl-heptanoyl-ACP:malonyl-[acyl-carrier-protein] C-acyltransferase (decarboxylating) | H+ + Malonyl-acyl-carrierprotein- + 6-methyl-heptanoyl-ACP -> CO2 + ACP + 8-methyl-3-oxo-nonanoyl-ACP | cyrosol | 2.3.1.0 | - | -
rxn05418: 8-methyl-3-oxo-nonanoyl-ACP:NADP+ oxidoreductase | H+ + NADPH + 8-methyl-3-oxo-nonanoyl-ACP <-> NADP + 8-methyl-3-hydroxy-nonanoyl-ACP | cyrosol | 1.1.1.0 | - | -
rxn05618: manganese transport in via proton symport | H+ [extracellular] + Mn2+ [extracellular] -> H+ [cyrosol] + Mn2+ [cyrosol] | several | 2.A.55.-.- | - | -
rxn08345: 2,5-diketo-D-gluconate reductase | H+ + NADPH + 2,5-diketo-D-gluconate <-> NADP + 2-Dehydro-L-gulonate | cyrosol | 1.1.1.- | - | -
rxn05574: glucuronate transport in via proton symport | H+ [extracellular] + Glucuronate [extracellular] <-> H+ [cyrosol] + Glucuronate [cyrosol] | several | 2.A.1.14.- | - | -
rxn05293: MECDPDH | H+ + NADH + 2-C-methyl-D-erythritol2-4-cyclodiphosphate -> H2O + NAD + 1-Hydroxy-2-methyl-2-butenyl 4-diphosphate | cyrosol | - | - | -
rxn05150: Zinc-ABC transport | ATP [cyrosol] + H2O [cyrosol] + Zn2+ [extracellular] -> H+ [cyrosol] + ADP [cyrosol] + Phosphate [cyrosol] + Zn2+ [cyrosol] | several | 3.A.1.15.-, 7.2.2.s | - | -
rxn05199: Uridine ion-coupled transport | H+ [extracellular] + Uridine [extracellular] <-> H+ [cyrosol] + Uridine [cyrosol] | several | - | - | -
rxn09562: guanylate kinase (GMP:dATP) | dATP + GMP <-> GDP + dADP | cyrosol | 2.7.4.8 | - | -
rxn05612: melibiose transport in via symport | H+ [extracellular] + Melibiose [extracellular] <-> H+ [cyrosol] + Melibiose [cyrosol] | several | - | - | -
rxn11944: Methyltransferase | Tetrahydropteroyltri-L-glutamate + S-Adenosyl-L-methionine -> H+ + 5-Methyltetrahydropteroyltri-L-glutamate + S-Adenosyl-homocysteine | cyrosol | 2.1.1.- | - | -
rxn11268: phosphate ABC transporter permease protein | PPi [cyrosol] + H+ [cyrosol] -> H+ [extracellular] + PPi [extracellular] | several | - | - | -
rxn05248: FACOAL150(anteiso) | H+ + ATP + CoA + fa4 -> PPi + AMP + fa4coa | cyrosol | 6.2.1.3 | - | -
rxn05506: Arsenate transporter | Arsenate [cyrosol] -> Arsenate [extracellular] | several | - | - | -
rxn10307: palmitoyl-lipoteichoic acid synthesis (n=24), linked, N-acetylglucosamine substituted | 24 UDP-N-acetylglucosamine + Palmitoyllipoteichoic acid (n=24), linked, unsubstituted <-> 24 UDP + Palmitoyllipoteichoic acid (n=24), linked, N-acetyl-D-glucosamine | cyrosol | 2.7.8.- | - | -
rxn05200: Thymidine ion-coupled transport | H+ [extracellular] + Thymidine [extracellular] <-> H+ [cyrosol] + Thymidine [cyrosol] | several | - | - | -
rxn10052: adenylate kinase (Inorganic triphosphate) | H+ + AMP + Triphosphate <-> PPi + ADP | cyrosol | 2.7.4.3 | - | -
rxn05206: Potassium uptake | K+ [extracellular] <-> K+ [cyrosol] | several | 1.A.1.-.- | - | -
rxn05552: ethanesulfonate transport via ABC system | ATP [cyrosol] + H2O [cyrosol] + ethanesulfonate [extracellular] -> H+ [cyrosol] + ADP [cyrosol] + Phosphate [cyrosol] + ethanesulfonate [cyrosol] | several | - | - | -
rxn08469: FMNH2-dependent monooxygenase (ethanesulfonate) | FMNH2 + O2 + ethanesulfonate -> Acetaldehyde + H2O + Sulfite + FMN | cyrosol | - | - | -
rxn00102: Carbonic acid hydro-lyase | H+ + H2CO3 <-> CO2 + H2O | cyrosol | 4.2.1.1 | - | -
rxn05547: Dipeptide transport via ABC system (gly-gln) | ATP [cyrosol] + H2O [cyrosol] + Gly-Gln [extracellular] -> H+ [cyrosol] + ADP [cyrosol] + Phosphate [cyrosol] + Gly-Gln [cyrosol] | several | 3.6.3.23 | - | -
rxn10312: isotetradecanoyl-lipoteichoic acid synthesis (n=24), linked, N-acetylglucosamine substituted | 24 UDP-N-acetylglucosamine + Isotetradecanoyllipoteichoic acid (n=24), linked, unsubstituted <-> 24 UDP + Isotetradecanoyllipoteichoic acid (n=24), linked, N-acetyl-D-glucosamine | cyrosol | 2.7.8.- | - | -
rxn05546: Dipeptide transport via ABC system (gly-asn) | ATP [cyrosol] + H2O [cyrosol] + gly-asn-L [extracellular] -> H+ [cyrosol] + ADP [cyrosol] + Phosphate [cyrosol] + gly-asn-L [cyrosol] | several | 3.A.1.5.- | - | -
rxn05251: FACOAL170(anteiso) | H+ + ATP + CoA + fa12 -> PPi + fa12coa + AMP | cyrosol | 6.2.1.3 | - | -
rxn05516: cadmium transport out via ABC system | ATP [cyrosol] + H2O [cyrosol] + Cd2+ [cyrosol] -> H+ [cyrosol] + ADP [cyrosol] + Phosphate [cyrosol] + Cd2+ [extracellular] | several | 3.6.3.3 | - | -
rxn05608: Maltotriose transport via ABC system | ATP [cyrosol] + H2O [cyrosol] + Amylotriose [extracellular] -> H+ [cyrosol] + ADP [cyrosol] + Phosphate [cyrosol] + Amylotriose [cyrosol] | several | 3.6.3.18 | - | -
rxn05514: calcium transport in/out via proton antiporter | H+ [extracellular] + Ca2+ [cyrosol] <-> H+ [cyrosol] + Ca2+ [extracellular] | several | 2.A.19.-.- | - | -
rxn05527: cytosine transport in via proton symport | H+ [extracellular] + Cytosine [extracellular] <-> H+ [cyrosol] + Cytosine [cyrosol] | several | - | - | -
rxn08335: dihydoorotic acid dehydrogenase (quinone8) | Ubiquinone-8 + S-Dihydroorotate -> Ubiquinol-8 + Orotate | cyrosol | 1.3.3.1 | - | -
rxn05681: 2-dehydro-3-deoxy-D-gluconate transport via proton symport, reversible | H+ [extracellular] + 2-keto-3-deoxygluconate [extracellular] <-> H+ [cyrosol] + 2-keto-3-deoxygluconate [cyrosol] | several | - | - | -
rxn05292: FE3t4 | fe3 [extracellular] -> fe3 [cyrosol] | several | - | - | -
rxn05613: L-methionine S-oxide transport via ABC system | ATP [cyrosol] + H2O [cyrosol] + L-Methionine S-oxide [extracellular] -> H+ [cyrosol] + ADP [cyrosol] + Phosphate [cyrosol] + L-Methionine S-oxide [cyrosol] | several | - | - | -
rxn05174: Nickel-ABC transport | ATP [cyrosol] + H2O [cyrosol] + Ni2+ [extracellular] -> H+ [cyrosol] + ADP [cyrosol] + Phosphate [cyrosol] + Ni2+ [cyrosol] | several | 3.6.3.24, 7.2.2.i | - | -
rxn05599: cysteate transport via ABC system | ATP [cyrosol] + H2O [cyrosol] + L-Cysteate [extracellular] -> H+ [cyrosol] + ADP [cyrosol] + Phosphate [cyrosol] + L-Cysteate [cyrosol] | several | - | - | -
rxn10343: Mercury (Hg+2) ABC transporter | ATP [cyrosol] + H2O [cyrosol] + Hg2+ [cyrosol] -> H+ [cyrosol] + ADP [cyrosol] + Phosphate [cyrosol] + Hg2+ [extracellular] | several | - | - | -
rxn05154: L-Arginine-ABC transport | ATP [cyrosol] + H2O [cyrosol] + L-Arginine [extracellular] -> H+ [cyrosol] + ADP [cyrosol] + L-Arginine [cyrosol] + Phosphate [cyrosol] | several | 3.6.3.21 | - | -
rxn05188: Ferrichrome ABC transport | ATP [cyrosol] + H2O [cyrosol] + Ferrichrome [extracellular] -> H+ [cyrosol] + ADP [cyrosol] + Phosphate [cyrosol] + Ferrichrome [cyrosol] | several | - | - | -
rxn10310: isoheptadecanoyl-lipoteichoic acid synthesis (n=24), linked, N-acetylglucosamine substituted | 24 UDP-N-acetylglucosamine + Isoheptadecanoyllipoteichoic acid (n=24), linked, unsubstituted <-> 24 UDP + Isoheptadecanoyllipoteichoic acid (n=24), linked, N-acetyl-D-glucosamine | cyrosol | 2.7.8.- | - | -
rxn05512: butanesulfonate transport via ABC system | ATP [cyrosol] + H2O [cyrosol] + butanesulfonate [extracellular] -> H+ [cyrosol] + ADP [cyrosol] + Phosphate [cyrosol] + butanesulfonate [cyrosol] | several | - | - | -
rxn08470: FMNH2-dependent monooxygenase (butanesulfonate) | FMNH2 + O2 + butanesulfonate -> H2O + Sulfite + FMN + Butanal | cyrosol | 1.14.14.5 | - | -
rxn08819: Lysophospholipase L2 (2-acylglycerophosphotidate, n-C14:1) | H2O + 2-tetradec-7-enoyl-sn-glycerol 3-phosphate -> H+ + Glycerol-3-phosphate + tetradecenoate | cyrosol | 3.1.1.5 | - | -
rxn05565: galactarate transport in via proton symport | H+ [extracellular] + D-Mucic acid [extracellular] <-> H+ [cyrosol] + D-Mucic acid [cyrosol] | several | 2.A.3.1.- | - | -
rxn05673: galacturonate transport in via proton symport | H+ [extracellular] + D-Galacturonate [extracellular] <-> H+ [cyrosol] + D-Galacturonate [cyrosol] | several | 2.A.1.14.- | - | -
rxn05602: L-lactate reversible transport via proton symport | H+ [extracellular] + L-Lactate [extracellular] <-> H+ [cyrosol] + L-Lactate [cyrosol] | several | - | - | -
rxn08792: L-Lactate dehydrogenase (ubiquinone) | Ubiquinone-8 + L-Lactate -> Pyruvate + Ubiquinol-8 | cyrosol | 1.1.2.3 | - | -
rxn03406: Undecaprenyl-diphospho-N-acetylmuramoyl-(N-acetylglucosamine)- | ATP + NH3 + Undecaprenyl-diphospho-N-acetylmuramoyl-(N-acetylglucosamine)-L-alanyl-D-glutamyl-L-lysyl-D-alanyl-D-alanine -> H+ + ADP + Phosphate + Undecaprenyl-diphospho-N-acetylmuramoyl-(N-acetylglucosamine)-L-alanyl-D-glutaminyl-L-lysyl-D-alanyl-D-alanine | cyrosol | 6.3.1.2 | - | -
rxn05542: Dipeptide transport via ABC system (ala-gly) | ATP [cyrosol] + H2O [cyrosol] + L-alanylglycine [extracellular] -> H+ [cyrosol] + ADP [cyrosol] + Phosphate [cyrosol] + L-alanylglycine [cyrosol] | several | 3.6.3.23 | - | -
rxn01480: 3-Hydroxy-2-methylpropanoate:NAD+ oxidoreductase | NAD + 3-Hydroxyisobutyrate <-> H+ + NADH + 3-Oxo-2-methylpropanoate | cyrosol | 1.1.1.31 | - | -
rxn00671: 2-Methyl-3-oxopropanoate:NAD+ oxidoreductase (CoA-propanoylating) | CoA + NAD + 3-Oxo-2-methylpropanoate <-> CO2 + NADH + Propionyl-CoA | cyrosol | 1.2.1.27 | - | -
rxn05620: MOPS transport via ABC system | ATP [cyrosol] + H2O [cyrosol] + MOPS [extracellular] -> H+ [cyrosol] + ADP [cyrosol] + Phosphate [cyrosol] + MOPS [cyrosol] | several | - | - | -
rxn09685: deoxyuridine transport in via proton symport | H+ [extracellular] + Deoxyuridine [extracellular] <-> H+ [cyrosol] + Deoxyuridine [cyrosol] | several | - | - | -
rxn05162: D-Galactose ABC transport | ATP [cyrosol] + H2O [cyrosol] + Galactose [extracellular] -> H+ [cyrosol] + ADP [cyrosol] + Phosphate [cyrosol] + Galactose [cyrosol] | several | - | - | -
rxn10147: Cob(1)alamin transport via ABC system | ATP [cyrosol] + H2O [cyrosol] + Cbl [extracellular] -> H+ [cyrosol] + ADP [cyrosol] + Phosphate [cyrosol] + Cbl [cyrosol] | several | 3.6.3.33 | - | -
rxn09657: Thiamine transport in via proton symport | H+ [extracellular] + Thiamin [extracellular] <-> H+ [cyrosol] + Thiamin [cyrosol] | several | - | - | -
rxn05663: L-tryptophan transport in via proton symport | H+ [extracellular] + L-Tryptophan [extracellular] <-> H+ [cyrosol] + L-Tryptophan [cyrosol] | several | 2.A.3.1.- | - | -
rxn10132: Cyanate transport via proton symport | H+ [extracellular] + Cyanate [extracellular] <-> H+ [cyrosol] + Cyanate [cyrosol] | several | - | - | -
rxn05063: carbamate hydro-lyase | H2O + Cyanate -> Carbamate | cyrosol | 4.2.1.104 | - | -
rxn05447: 8-methyl-trans-non-2-enoyl-ACP:NAD+ oxidoreductase (A-specific) | H+ + NADH + 8-methyl-trans-non-2-enoyl-ACP -> NAD + 8-methyl-nonanoyl-ACP | cyrosol | 1.3.1.0 | - | -
rxn05421: 8-methyl-nonanoyl-ACP:malonyl-[acyl-carrier-protein] C-acyltransferase (decarboxylating) | H+ + Malonyl-acyl-carrierprotein- + 8-methyl-nonanoyl-ACP -> CO2 + ACP + 10-methyl-3-oxo-undecanoyl-ACP | cyrosol | 2.3.1.0 | - | -
rxn05422: 10-methyl-3-oxo-undecanoyl-ACP:NADP+ oxidoreductase | H+ + NADPH + 10-methyl-3-oxo-undecanoyl-ACP <-> NADP + 10-methyl-3-hydroxy-undecanoyl-ACP | cyrosol | 1.1.1.0 | - | -
rxn05209: Proton sodium antiport | H+ [cyrosol] + Na+ [extracellular] <-> H+ [extracellular] + Na+ [cyrosol] | several | - | - | -
rxn05535: Dipeptide transport via ABC system (gly-met) | ATP [cyrosol] + H2O [cyrosol] + Gly-Met [extracellular] -> H+ [cyrosol] + ADP [cyrosol] + Phosphate [cyrosol] + Gly-Met [cyrosol] | several | 3.6.3.23 | - | -
rxn05197: Uracil ion-coupled transport | H+ [extracellular] + Uracil [extracellular] <-> H+ [cyrosol] + Uracil [cyrosol] | several | 2.A.40.-.- | - | -
rxn10169: Lactose transport via proton symport | H+ [extracellular] + LACT [extracellular] <-> H+ [cyrosol] + LACT [cyrosol] | several | - | - | -
rxn10314: anteisopentadecanoyl-lipoteichoic acid synthesis (n=24), linked, N-acetylglucosamine substituted | 24 UDP-N-acetylglucosamine + Anteisopentadecanoyllipoteichoic acid (n=24), linked, unsubstituted <-> 24 UDP + Anteisopentadecanoyllipoteichoic acid (n=24), linked, N-acetyl-D-glucosamine | cyrosol | 2.7.8.- | - | -
rxn05167: D-Xylose-ABC transport | ATP [cyrosol] + H2O [cyrosol] + Xylose [extracellular] -> H+ [cyrosol] + ADP [cyrosol] + Phosphate [cyrosol] + Xylose [cyrosol] | several | - | - | -
rxn10344: Lead (Pb+2) ABC transporter | ATP [cyrosol] + H2O [cyrosol] + Pb [cyrosol] -> H+ [cyrosol] + ADP [cyrosol] + Phosphate [cyrosol] + Pb [extracellular] | several | - | - | -
rxn12206: malonate decarboxylase | H+ + Malonate -> Acetate + CO2 | cyrosol | 4.1.1.88 | - | -
rxn05318: ADNt2r | H+ [extracellular] + Adenosine [extracellular] <-> H+ [cyrosol] + Adenosine [cyrosol] | several | - | - | -
rxn10474: cobalt transport in/out via permease (no H+) | Co2+ [cyrosol] <-> Co2+ [extracellular] | several | - | - | -
rxn05450: 14-methyl-trans-pentadec-2-enoyl-ACP:NAD+ oxidoreductase (A-specific) | H+ + NADH + 14-methyl-trans-pentadec-2-enoyl-ACP -> NAD + 14-methyl-pentadecanoyl-ACP | cyrosol | 1.3.1.0 | - | -
rxn05494: D-alanine transport in via proton symport | H+ [extracellular] + D-Alanine [extracellular] <-> H+ [cyrosol] + D-Alanine [cyrosol] | several | 2.A.3.1.- | - | -
rxn05170: Maltose-ABC transport | ATP [cyrosol] + H2O [cyrosol] + Maltose [extracellular] -> H+ [cyrosol] + ADP [cyrosol] + Phosphate [cyrosol] + Maltose [cyrosol] | several | 3.6.3.18, 3.6.3.19, 3.A.1.1.- | - | -
rxn01133: Acetyl-CoA:maltose O-acetyltransferase | Acetyl-CoA + Maltose -> CoA + Acetyl-maltose | cyrosol | 2.3.1.79 | - | -
rxn12850: Gly-Phe ABC transporters | ATP [cyrosol] + H2O [cyrosol] + Gly-Phe [extracellular] -> ADP [cyrosol] + Phosphate [cyrosol] + Gly-Phe [cyrosol] | several | 3.A.1.5.- | - | -
rxn03843: Farnesyl diphosphate:Isopentenyl diphosphate farnesyl transferase | Isopentenyldiphosphate + Farnesyldiphosphate -> PPi + trans,trans,cis-Geranylgeranyl diphosphate | cyrosol | 2.5.1.- | - | -
rxn05177: Thiamin-ABC transport | ATP [cyrosol] + H2O [cyrosol] + Thiamin [extracellular] -> H+ [cyrosol] + ADP [cyrosol] + Phosphate [cyrosol] + Thiamin [cyrosol] | several | 7.6.2.p | - | -
rxn05667: Urea transport via facilitate diffusion | Urea [extracellular] <-> Urea [cyrosol] | several | - | unknown gene | -
rxn05163: Putrescine-ABC transport | ATP [cyrosol] + H2O [cyrosol] + Putrescine [extracellular] -> H+ [cyrosol] + ADP [cyrosol] + Phosphate [cyrosol] + Putrescine [cyrosol] | several | 3.6.3.31 | - | -
rxn05515: Cobalamin uptake in via ABC transport | ATP [cyrosol] + H2O [cyrosol] + Vitamin B12r [extracellular] -> H+ [cyrosol] + ADP [cyrosol] + Phosphate [cyrosol] + Vitamin B12r [cyrosol] | several | 3.6.3.33 | - | -
rxn05545: Dipeptide transport via ABC system (ala-thr) | ATP [cyrosol] + H2O [cyrosol] + ala-L-Thr-L [extracellular] -> H+ [cyrosol] + ADP [cyrosol] + ala-L-Thr-L [cyrosol] + Phosphate [cyrosol] | several | 3.A.1.5.- | - | -
rxn05183: D-Methionine-ABC transport | ATP [cyrosol] + H2O [cyrosol] + D-Methionine [extracellular] -> H+ [cyrosol] + ADP [cyrosol] + Phosphate [cyrosol] + D-Methionine [cyrosol] | several | 7.4.2.j | - | -
rxn05538: Dipeptide transport via ABC system (gly-pro-L) | ATP [cyrosol] + H2O [cyrosol] + gly-pro-L [extracellular] -> H+ [cyrosol] + ADP [cyrosol] + Phosphate [cyrosol] + gly-pro-L [cyrosol] | several | 3.A.1.5.- | - | -
rxn12638: aminopeptidase | H2O + gly-pro-L -> H+ + Glycine + L-Proline | cyrosol | - | - | -
rxn05682: allantoin transport in via proton symport | H+ [extracellular] + Allantoin [extracellular] <-> H+ [cyrosol] + Allantoin [cyrosol] | several | - | - | -
rxn08710: heptosyltransferase I (LPS core synthesis) | ADP-L-glycero-D-manno-heptose + kdo2-lipid a <-> ADP + heptosyl-kdo2-lipidA | cyrosol | 2.4.-.- | - | -
rxn08711: heptosyltransferase II (LPS core synthesis) | ADP-L-glycero-D-manno-heptose + heptosyl-kdo2-lipidA <-> ADP + heptosyl-heptosyl-kdo2-lipidA | cyrosol | 2.-.-.- | - | -
rxn08708: LPS heptose kinase I (LPS core synthesis) | ATP + heptosyl-heptosyl-kdo2-lipidA -> ADP + phospho-heptosyl-heptosyl-kdo2-lipidA | cyrosol | 2.7.-.- | unknown gene | -
rxn08712: heptosyltransferase III (LPS core synthesis) | ADP-L-glycero-D-manno-heptose + phospho-heptosyl-heptosyl-kdo2-lipidA <-> ADP + heptosyl-phospho-heptosyl-heptosyl-kdo2-lipidA | cyrosol | 2.4.1.- | - | -
rxn08709: LPS heptose kinase II (LPS core synthesis) | ATP + heptosyl-phospho-heptosyl-heptosyl-kdo2-lipidA -> ADP + phospho-heptosyl-phospho-heptosyl-heptosyl-kdo2-lipidA | cyrosol | - | unknown gene | -
rxn08954: 3-deoxy-D-manno-octulosonic acid transferase III (LPS core biosynthesis) | phospho-heptosyl-phospho-heptosyl-heptosyl-kdo2-lipidA + CMP-KDO <-> kdo-phospho-heptosyl-phospho-heptosyl-heptosyl-kdo2-lipidA + CMP | cyrosol | - | - | -
rxn09225: rhamnosyltransferase I (LPS core biosynthesis) | kdo-phospho-heptosyl-phospho-heptosyl-heptosyl-kdo2-lipidA + dTDP-rhamnose -> dTDP + inner core oligosaccharide lipid A | cyrosol | - | unknown gene | -
rxn08618: glucosyltransferase I (LPS core synthesis) | UDP-glucose + inner core oligosaccharide lipid A <-> UDP + glucosyl-inner core oligosaccharide lipid A | cyrosol | 2.4.1.- | - | -
rxn08583: galactosyltransferase I (LPS core synthesis) | UDP-glucose + glucosyl-inner core oligosaccharide lipid A -> UDP + galactosyl-glucosyl-inner core oligosaccharide lipid A | cyrosol | 2.4.1.- | unknown gene | -
rxn08619: glucosyltransferase II (LPS core synthesis) | UDP-glucose + galactosyl-glucosyl-inner core oligosaccharide lipid A -> UDP + glucosyl-galactosyl-glucosyl-inner core oligosaccharide lipid A | cyrosol | 2.4.1.- | unknown gene | -
rxn08620: glucosyltransferase III (LPS core synthesis) | UDP-glucose + glucosyl-galactosyl-glucosyl-inner core oligosaccharide lipid A -> UDP + glucosyl-glucosyl-galactosyl-glucosyl-inner core oligosaccharide lipid A | cyrosol | 2.4.1.- | unknown gene | -
rxn08713: heptosyltransferase IV (LPS core synthesis) | ADP-L-glycero-D-manno-heptose + glucosyl-glucosyl-galactosyl-glucosyl-inner core oligosaccharide lipid A -> ADP + core oligosaccharide lipid A | cyrosol | 2.4.1.56 | unknown gene | -
rxn05564: 4-aminobutyrate transport in via proton symport | H+ [extracellular] + GABA [extracellular] <-> H+ [cyrosol] + GABA [cyrosol] | several | - | - | -
rxn05146: L-Glutamate-ABC transport | ATP [cyrosol] + H2O [cyrosol] + L-Glutamate [extracellular] -> H+ [cyrosol] + ADP [cyrosol] + Phosphate [cyrosol] + L-Glutamate [cyrosol] | several | 3.6.3.21 | - | -
rxn10118: hydrogenase (ubiquinone-8: 2 protons) | 2 H+ [cyrosol] + Ubiquinone-8 [cyrosol] + H2 [cyrosol] -> 2 H+ [extracellular] + Ubiquinol-8 [cyrosol] | several | 1.18.99.1 | - | -
rxn00001: Pyrophosphate phosphohydrolase | PPi + H2O -> 2 H+ + 2 Phosphate | cyrosol | 3.6.1.1 | - | -
rxn10313: isopentadecanoyl-lipoteichoic acid synthesis (n=24), linked, N-acetylglucosamine substituted | 24 UDP-N-acetylglucosamine + Isopentadecanoyllipoteichoic acid (n=24), linked, unsubstituted <-> 24 UDP + Isopentadecanoyllipoteichoic acid (n=24), linked, N-acetyl-D-glucosamine | cyrosol | 2.7.8.- | - | -
rxn02898: O-Succinylbenzoyl-CoA 1,4-dihydroxy-2-naphthoate-lyase | Succinylbenzoyl-CoA -> CoA + 1-4-Dihydroxy-2-naphthoate | cyrosol | 4.1.3.36 | - | -
rxn05205: Deoxycytidine ion-coupled transport | H+ [extracellular] + Deoxycytidine [extracellular] <-> H+ [cyrosol] + Deoxycytidine [cyrosol] | several | - | - | -
rxn05195: Fe3+-ABC transport | ATP [cyrosol] + H2O [cyrosol] + fe3 [extracellular] -> H+ [cyrosol] + ADP [cyrosol] + Phosphate [cyrosol] + fe3 [cyrosol] | several | 3.6.3.30 | unknown gene | -
rxn04132 | H2O + 5-Hydroxyisourate -> CO2 + (R)-Allantoin | cyrosol | - | unknown gene | -
rxn04133 | H2O + 5-Hydroxyisourate -> CO2 + Allantoin | cyrosol | - | unknown gene | -
rxn05319: H2Ot5 | H2O [cyrosol] -> H2O [extracellular] | several | - | unknown gene | -
rxn05467: CO2 transport via diffusion | CO2 [extracellular] <-> CO2 [cyrosol] | several | - | unknown gene | -
rxn05468: O2 transport via diffusion | O2 [extracellular] <-> O2 [cyrosol] | several | - | unknown gene | -
rxn02666: L-2-amino-3-oxobutanoate decarboxylation (spontaneous) | H+ + L-2-Amino-acetoacetate -> CO2 + Aminoacetone | cyrosol | - | unknown gene | -
rxn08131: 4-amino-2-methyl-5-phosphomethylpyrimidine synthetase | H2O + NAD + AIR -> 4 H+ + NADH + 2 Formate + 4-Amino-5-phosphomethyl-2-methylpyrimidine | cyrosol | - | unknown gene | -
rxn05229: NCAIR synthetase and NCAIR mutase | ATP + AIR + H2CO3 -> H+ + ADP + Phosphate + 5'-Phosphoribosyl-4-carboxy-5-aminoimidazole | cyrosol | - | unknown gene | -
rxn01207: 4-Methyl-2-oxopentanoate:NAD+ oxidoreductase | CoA + NAD + 4MOP -> CO2 + NADH + Isovaleryl-CoA | cyrosol | 1.2.1.25 | unknown gene | -
rxn05616: magnesium transport in/out via permease (no H+) | Mg [cyrosol] <-> Mg [extracellular] | several | 1.A.35.-.- | - | -
rxn10571: magnesium transport via ABC system | ATP [cyrosol] + H2O [cyrosol] + Mg [extracellular] -> H+ [cyrosol] + ADP [cyrosol] + Phosphate [cyrosol] + Mg [cyrosol] | several | 3.6.3.2 | unknown gene | -
rxn10148: Lysine/Cadaverine antiporter | H+ [extracellular] + L-Lysine [extracellular] + Cadaverine [cyrosol] <-> H+ [cyrosol] + L-Lysine [cyrosol] + Cadaverine [extracellular] | several | - | - | -
rxn05305: LYSt3r | H+ [extracellular] + L-Lysine [cyrosol] <-> H+ [cyrosol] + L-Lysine [extracellular] | several | - | - | -
rxn09674: L-lysine reversible transport via proton symport | H+ [extracellular] + L-Lysine [extracellular] <-> H+ [cyrosol] + L-Lysine [cyrosol] | several | - | - | -
rxn05160: D-Ribose ABC transport | ATP [cyrosol] + H2O [cyrosol] + D-Ribose [extracellular] -> H+ [cyrosol] + ADP [cyrosol] + Phosphate [cyrosol] + D-Ribose [cyrosol] | several | 3.6.3.17 | - | -
rxn05644: D-ribose transport out via ABC system | ATP [cyrosol] + H2O [cyrosol] + D-Ribose [cyrosol] -> H+ [cyrosol] + ADP [cyrosol] + Phosphate [cyrosol] + D-Ribose [extracellular] | several | 3.A.1.2.- | - | -
rxn06673: Acetyl-CoA:carbon-dioxide ligase (ADP-forming) | Acetyl-CoA + Carboxybiotin-carboxyl-carrier protein -> Malonyl-CoA + Holo-[carboxylase] | cyrosol | 6.4.1.2 | - | -
rxn06672: biotin-carboxyl-carrier-protein:carbon-dioxide ligase (ADP-forming) | ATP + Holo-[carboxylase] + H2CO3 <-> H+ + ADP + Phosphate + Carboxybiotin-carboxyl-carrier protein | cyrosol | 6.3.4.14 | - | -
rxn10481: Copper transport via ABC system | ATP [cyrosol] + H2O [cyrosol] + Cu2+ [extracellular] -> H+ [cyrosol] + ADP [cyrosol] + Phosphate [cyrosol] + Cu2+ [cyrosol] | several | - | - | -
rxn05528: Copper export via ATPase | ATP [cyrosol] + H2O [cyrosol] + Cu2+ [cyrosol] -> H+ [cyrosol] + ADP [cyrosol] + Phosphate [cyrosol] + Cu2+ [extracellular] | several | 3.6.3.4 | - | -
rxn02268: (S)-2-methylbutanoyl-CoA:oxygen 2,3-oxidoreductase | O2 + 2 2-Methylbutyryl-CoA -> 2 H2O + 2 Tiglyl-CoA | cyrosol | 1.3.99.2 | - | -
rxn02270: (S)-2-methylbutanoyl-CoA:acceptor 2,3-oxidoreductase | FADH2 + Tiglyl-CoA -> FAD + 2-Methylbutyryl-CoA | cyrosol | 1.3.99.12 | unknown gene | -